The Consensus Genome-Scale Metabolic Model of Yeast (hongzhonglu/digital_cell_course): Phenylalanine, tyrosine and tryptophan biosynthesis
Organism: Saccharomyces cerevisiae S288C
20 reactions and 14 genes.

reaction | equation | compartment | EC | gene rule | PMID
2-deoxy-D-arabino-heptulosonate 7-phosphate synthetase | D-erythrose 4-phosphate + H2O + phosphoenolpyruvate → 7-phospho-2-dehydro-3-deoxy-D-arabino-heptonic acid + phosphate | mitochondrion | 2.5.1.54 | ARO3 [YDR035W] or ARO4 [YBR249C] | -
3-deoxy-D-arabino-heptulosonate 7-phosphate synthetase | D-erythrose 4-phosphate + H2O + phosphoenolpyruvate → 7-phospho-2-dehydro-3-deoxy-D-arabino-heptonic acid + phosphate | cytoplasm | 2.5.1.54 | ARO4 [YBR249C] or ARO3 [YDR035W] | 2880280
3-dehydroquinate synthase | 7-phospho-2-dehydro-3-deoxy-D-arabino-heptonic acid → 3-dehydroquinate + phosphate | cytoplasm | 1.1.1.25, 2.5.1.19, 2.7.1.71, 4.2.1.10, 4.2.3.4 | ARO1 [YDR127W] | 6355828
3-dehydroquinate dehydratase | 3-dehydroquinate → 3-dehydroshikimate + H2O | cytoplasm | 1.1.1.25, 2.5.1.19, 2.7.1.71, 4.2.1.10, 4.2.3.4 | ARO1 [YDR127W] | -
shikimate dehydrogenase | 3-dehydroshikimate + H+ + NADPH → NADP(+) + shikimate | cytoplasm | 1.1.1.25, 2.5.1.19, 2.7.1.71, 4.2.1.10, 4.2.3.4 | ARO1 [YDR127W] | 6355828
prephenate dehydrogenase (NADP) | NADP(+) + prephenate → 3-(4-hydroxyphenyl)pyruvate + CO2 + NADPH | cytoplasm | 1.3.1.13 | TYR1 [YBR166C] | 2697638
tyrosine transaminase | 3-(4-hydroxyphenyl)pyruvate + L-alanine ⇌ L-tyrosine + pyruvate | cytoplasm | 2.6.1.57, 2.6.1.7 | ARO9 [YHR137W] | 9491082, 9491083
phenylalanine transaminase | L-phenylalanine + pyruvate ⇌ keto-phenylpyruvate + L-alanine | cytoplasm | 2.6.1.58, 2.6.1.7 | ARO9 [YHR137W] | 9491082, 9491083
phenylalanine transaminase | 2-oxoglutarate + L-phenylalanine ⇌ keto-phenylpyruvate + L-glutamate | cytoplasm | 2.6.1.39, 2.6.1.57 | ARO8 [YGL202W] | 9491082, 9491083
tryptophan transaminase | keto-phenylpyruvate + L-tryptophan → indole-3-pyruvate + L-phenylalanine | cytoplasm | 2.6.1.57, 2.6.1.7 | ARO9 [YHR137W] | 9491082, 9491083
shikimate kinase | ATP + shikimate → 3-phosphoshikimic acid + ADP + H+ | cytoplasm | 1.1.1.25, 2.5.1.19, 2.7.1.71, 4.2.1.10, 4.2.3.4 | ARO1 [YDR127W] | 6355828
3-phosphoshikimate 1-carboxyvinyltransferase | 3-phosphoshikimic acid + phosphoenolpyruvate → 5-O-(1-carboxyvinyl)-3-phosphoshikimic acid + phosphate | cytoplasm | 1.1.1.25, 2.5.1.19, 2.7.1.71, 4.2.1.10, 4.2.3.4 | ARO1 [YDR127W] | 6355828
chorismate synthase | 5-O-(1-carboxyvinyl)-3-phosphoshikimic acid → chorismate + phosphate | cytoplasm | 4.2.3.5 | ARO2 [YGL148W] | 8971708
anthranilate synthase | chorismate + L-glutamine → anthranilate + H+ + L-glutamate + pyruvate | cytoplasm | 4.1.3.27 | TRP2 [YER090W] and TRP3 [YKL211C] | 8001582
anthranilate phosphoribosyltransferase | anthranilate + PRPP → diphosphate + N-(5-phospho-beta-D-ribosyl)anthranilate | cytoplasm | 2.4.2.18 | TRP4 [YDR354W] | -
phosphoribosylanthranilate isomerase | N-(5-phospho-beta-D-ribosyl)anthranilate → 1-(2-carboxyphenylamino)-1-deoxy-D-ribulose 5-phosphate | cytoplasm | 5.3.1.24 | TRP1 [YDR007W] | 348687
indole-3-glycerol-phosphate synthase | 1-(2-carboxyphenylamino)-1-deoxy-D-ribulose 5-phosphate + H+ → 1-C-(indol-3-yl)glycerol 3-phosphate + CO2 + H2O | cytoplasm | 4.1.1.48, 4.1.3.27 | TRP3 [YKL211C] | 6323449
tryptophan synthase (indoleglycerol phosphate) | 1-C-(indol-3-yl)glycerol 3-phosphate + L-serine → glyceraldehyde 3-phosphate + H2O + L-tryptophan | cytoplasm | 4.2.1.20 | TRP5 [YGL026C] | 6342605
chorismate mutase | chorismate → prephenate | cytoplasm | 5.4.99.5 | ARO7 [YPR060C] | 3027508
prephenate dehydratase | H+ + prephenate → CO2 + H2O + keto-phenylpyruvate | cytoplasm | 4.2.1.51 | PHA2 [YNL316C] | 7502583

Genes: ARO3, ARO4, ARO1, TRP4, TRP2, TRP3, ARO7, ARO2, ARO8, TRP1, PHA2, TYR1, TRP5, ARO9